Pantothenate and CoA biosynthesis in Ligilactobacillus salivarius
Subsystem of Lactobacillus salivarius strain CCuG47825 (Tjmoutinho/Lactobacillus), a genome-scale metabolic model of Ligilactobacillus salivarius. It holds 11 reactions and 6 genes.
The model file names no subsystems; reactions are grouped by the subsystem or pathway that their identifiers have in BiGG, VMH, KEGG or MetaCyc, so a group may be only a fragment of its pathway.

1. ATP:pantothenate 4'-phosphotransferase (rxn12510_c), EC 2.7.1.33
   ATP + PAN ⇌ ADP + H+ + 4-phosphopantothenate  (cytosol)
   Genes: 1624__SBML_DOT>SBML_DOT__peg_._236 or 1624__SBML_DOT>SBML_DOT__peg_._236

2. (R)-4'-Phosphopantothenate:L-cysteine ligase (rxn09177_c), EC 6.3.2.5
   CTP + L-Cysteine + 4-phosphopantothenate → PPi + CMP + 2 H+ + (R)-4'-Phosphopantothenoyl-L-cysteine  (cytosol)
   Genes: 1624__SBML_DOT>SBML_DOT__peg_._644

3. ATP:pantothenate 4'-phosphotransferase (rxn03047_c), EC 2.7.1.33
   ATP + N-Pantothenoylcysteine ⇌ ADP + H+ + (R)-4'-Phosphopantothenoyl-L-cysteine  (cytosol)
   Genes: 1624__SBML_DOT>SBML_DOT__peg_._236

4. N-[(R)-4'-Phosphopantothenoyl]-L-cysteine carboxy-lyase (rxn02341_c), EC 4.1.1.36
   H+ + (R)-4'-Phosphopantothenoyl-L-cysteine → CO2 + Phosphopantetheine  (cytosol)
   Genes: 1624__SBML_DOT>SBML_DOT__peg_._644 and 1624__SBML_DOT>SBML_DOT__peg_._644

5. ATP:pantetheine-4'-phosphate adenylyltransferase (rxn02175_c), EC 2.7.7.3
   ATP + Phosphopantetheine ⇌ PPi + Dephospho-CoA  (cytosol)
   Genes: 1624__SBML_DOT>SBML_DOT__peg_._700

6. ATP:dephospho-CoA 3'-phosphotransferase (rxn00100_c), EC 2.7.1.24
   ATP + Dephospho-CoA → ADP + CoA + H+  (cytosol)
   Genes: 1624__SBML_DOT>SBML_DOT__peg_._500

7. ATP:pantothenate 4'-phosphotransferase (rxn02128_c), EC 2.7.1.33, 2.7.1.34
   ATP + Pantetheine ⇌ ADP + H+ + Phosphopantetheine  (cytosol)
   Genes: 1624__SBML_DOT>SBML_DOT__peg_._236

8. (R)-4'-Phosphopantothenate:L-cysteine ligase (rxn12512_c), EC 6.3.2.5, 6.3.2.51
   ATP + L-Cysteine + 4-phosphopantothenate → PPi + AMP + 2 H+ + (R)-4'-Phosphopantothenoyl-L-cysteine  (cytosol)
   Genes: 1624__SBML_DOT>SBML_DOT__peg_._644

9. (R)-Pantoate:NADP+ 2-oxidoreductase (rxn01790_c), EC 1.1.1.169
   NADP + Pantoate ⇌ NADPH + H+ + 2-Dehydropantoate  (cytosol)
   Genes: 1624__SBML_DOT>SBML_DOT__peg_._429 or 1624__SBML_DOT>SBML_DOT__peg_._429

10. 5,10-Methylenetetrahydrofolate:3-methyl-2-oxobutanoate hydroxymethyltransferase (rxn00912_c), EC 2.1.2.11
   H2O + 3-Methyl-2-oxobutanoate + 5-10-Methylenetetrahydrofolate ⇌ Tetrahydrofolate + 2-Dehydropantoate  (cytosol)
   Genes: 1624__SBML_DOT>SBML_DOT__peg_._710

11. CoA:apo-[acyl-carrier-protein] pantetheinephosphotransferase (rxn06023_c), EC 2.7.8.-, 2.7.8.7
   CoA + apo-ACP → Adenosine 3-5-bisphosphate + ACP  (cytosol)